Pathway: Bacterial chemotaxis - Arthrobacter sp. Hiyo8
KEGG pathway arh02030
Organism: Arthrobacter sp. Hiyo8 (Prokaryotes > Bacteria > Actinomycetota > Arthrobacter)
Derived from the reference map by orthology, which does not show that the pathway is active here.
Class: Cellular Processes > Cell motility

## Interactions and regulation (reference wiring, genes placed by orthology)
- Key: -> activation, -| inhibition, => induced expression, =| repressed expression, --- binding, -+- dissociation, ..> indirect effect, -/- lost interaction, ... state change.
- the complex of AHiyo8_23390 [fliN] + AHiyo8_23400 [fliM] + AHiyo8_24210 [fliG] ..> the complex of AHiyo8_23510 [motA] + AHiyo8_23500 [motB]
- D-Ribose -> AHiyo8_31760 [rbsB]/AHiyo8_38580 [rbsB]/AHiyo8_pI66290 [rbsB]

## Genes
- AHiyo8_31760: hypothetical protein [K10439]
- AHiyo8_38580: D-allose-binding periplasmic protein [K10439]
- AHiyo8_pI66290: D-ribose-binding periplasmic protein [K10439]
- AHiyo8_24210: flagellar motor switch protein FliG [K02410]
- AHiyo8_23400: flagellar motor switch protein FliM [K02416]
- AHiyo8_23390: flagellar motor switch protein FliN [K02417]
- AHiyo8_23510: motility protein A [K02556]
- AHiyo8_23500: motility protein B [K02557]
